Organism: Yersinia pseudotuberculosis PB1/+
Category: Metabolite Pathway / Metabolic
Propagated by homology from SMP0002093

Description
NAD kinase is required for converting NAD to NADP in various organisms such as groups of archaea, eubacteria and eukaryotes. For example, NAD kinase has shown its important role for the growth in Salmonella enterica and the importance in E.coli. NADP can be converted back to NAD via facilitation of alkaline phosphatase with water (hydroxylation).

Pathway: NAD Phosphorylation and Dephosphorylation (SMP0357077)